One subsystem of EMBL GEMs Eubacterium rectale ATCC 33656, a genome-scale metabolic model of Eubacterium rectale ATCC 33656: 3 reactions and 1 gene.
The model file names no subsystems; reactions are grouped by the subsystem or pathway that their identifiers have in BiGG, VMH, KEGG or MetaCyc, so a group may be only a fragment of its pathway.

- Acetyl-CoA + H2O + 2,3,4,5-Tetrahydrodipicolinate => CoA + N-Acetyl-L-2-amino-6-oxopimelate in the cytosol. L-2,3,4,5-tetrahydrodipicolinate N2-acetyltransferase (EC 2.3.1.89), no gene assigned.
- L-Glutamate + N-Acetyl-L-2-amino-6-oxopimelate <=> 2-Oxoglutarate + N6-Acetyl-LL-2,6-diaminoheptanedioate in the cytosol. E N-acetyl-L,L-diaminopimelate aminotransferase (EC 2.6.1.-), encoded by MIO91_RS07365.
- H2O + N6-Acetyl-LL-2,6-diaminoheptanedioate <=> LL-2,6-Diaminoheptanedioate + Acetate in the cytosol. N-acetyl-L,L-diaminopimelate deacetylase (EC 3.5.1.47), no gene assigned.

Subsystem: Lysine biosynthesis